Pathway: Vancomycin resistance - Nocardioides sp. LMS-CY
KEGG pathway nocl01502
Organism: Nocardioides sp. LMS-CY (Prokaryotes > Bacteria > Actinomycetota > Nocardioides)
Projected from a reference pathway through KEGG orthologs, so not all of it need apply to this organism.
Only part of this genome's gene assignments is listed here.
Class: Human Diseases > Drug resistance: antimicrobial

[Genes]
- mraY (KM427_11085): phospho-N-acetylmuramoyl-pentapeptide-transferase [K01000; EC 2.7.8.13]
- mraY (KM427_13000): phospho-N-acetylmuramoyl-pentapeptide-transferase [K01000; EC 2.7.8.13]
- alr (KM427_15475): alanine racemase [K01775; EC 5.1.1.1]
- alr (KM427_17455): alanine racemase [K01775; EC 5.1.1.1]
- alr (KM427_21440): alanine racemase [K01775; EC 5.1.1.1]
- murG (KM427_11100): UDP-N-acetylglucosamine--N-acetylmuramyl-(pentapeptide) pyrophosphoryl-undecaprenol N-acetylglucosamine transferase [K02563; EC 2.4.1.227]
- KM427_09390: M15 family metallopeptidase [K07260; EC 3.4.17.14]
